423212.4 (emmamglass/PATHGENN): Drug metabolism - cytochrome P450
Organism: Legionella pneumophila 2300/99 Alcoy
5 reactions and 10 genes.
The model file names no subsystems; reactions are grouped by the subsystem or pathway that their identifiers have in BiGG, VMH, KEGG or MetaCyc, so a group may be only a fragment of its pathway.
Identifiers like sjp:SJA_C1 are KEGG genes, often of other species, which seem to stand in for this genome's matching genes.

- Aldophosphamide + GSH <=> 4-Glutathionyl cyclophosphamide + H2O in the cytosol. 4-Glutathionyl Cyclophosphamide Hydrolase (EC 2.5.1.18), encoded by sjp:SJA_C1-19860 or hsi:BOX17_13615 or lph:LPV_2182 or calh:IJ00_09070.
- 2-Phenyl-1,3-propanediol monocarbamate + NAD <=> 3-Carbamoyl-2-phenylpropionaldehyde + NADH + H+ in the cytosol. 2-phenyl-1,3-propanediol monocarbamate:NAD+ oxidoreductase (EC 1.1.1.1), encoded by ret:RHE_CH02884 or hya:HY04AAS1_1631 or rpb:RPB_1148 or lpc:LPC_1984 or reh:H16_B1699.
- 4-Hydroxy-5-phenyltetrahydro-1,3-oxazin-2-one + NAD => 5-Phenyl-1,3-oxazinane-2,4-dione + NADH + H+ in the cytosol. 4-hydroxy-5-phenyltetrahydro-1,3-oxazin-2-one:NAD+ oxidoreductase (EC 1.1.1.1), encoded by ret:RHE_CH02884 or hya:HY04AAS1_1631 or rpb:RPB_1148 or lpc:LPC_1984 or reh:H16_B1699.
- NADH + H+ + Aldophosphamide <=> Alcophosphamide + NAD in the cytosol. alcophosphamide:NAD+ oxidoreductase (EC 1.1.1.1), encoded by ret:RHE_CH02884 or hya:HY04AAS1_1631 or rpb:RPB_1148 or lpc:LPC_1984 or reh:H16_B1699.
- Tamoxifen + NADPH + O2 <=> Tamoxifen N-oxide + H2O + NADP in the cytosol. tamoxifen,NADPH:oxygen oxidoreductase (N-oxide-forming) (EC 1.14.13.8), encoded by toq:HCG51_04390.

Genes: sjp:SJA_C1-19860, hsi:BOX17_13615, lph:LPV_2182, calh:IJ00_09070, ret:RHE_CH02884, hya:HY04AAS1_1631, rpb:RPB_1148, lpc:LPC_1984, reh:H16_B1699, toq:HCG51_04390